One subsystem of Path2Models BMID000000140877, a genome-scale metabolic model of Legionella pneumophila subsp. pneumophila (strain Philadelphia 1 / ATCC 33152 / DSM 7513): 33 reactions and 39 genes.
The model assigns no subsystems; reactions are grouped by the KEGG pathway of their KEGG reaction, so a group may be only a fragment of its pathway. Arrows are two-way because the pipeline did not curate directions.

- CoA + acetoacetyl-CoA(4-) <=> 2 acetyl-CoA(4-) in the intracellular. Acetyl-CoA:acetyl-CoA C-acetyltransferase (EC 2.3.1.16, 2.3.1.9), encoded by lpg1597 or lpg1825.
- dihydrolipoylprotein + acetyl-CoA(4-) <=> CoA + [Dihydrolipoyllysine-residue acetyltransferase] S-acetyldihydrolipoyllysine in the intracellular. acetyl-CoA:enzyme N6-(dihydrolipoyl)lysine S-acetyltransferase (EC 2.3.1.12), encoded by lpg1503 or lpg1560 or lpg1502 or lpg1504 or lpg1558 or lpg1559.
- H(+) + [Dihydrolipoyllysine-residue acetyltransferase] S-acetyldihydrolipoyllysine + Thiamine diphosphate <=> 2-Hydroxyethyl-ThPP + Enzyme N6-(lipoyl)lysine in the intracellular. R03270 (EC 1.2.4.1), encoded by lpg1504 or lpg1558 or lpg1559 or lpg1502 or lpg1503 or lpg1560.
- H(+) + H(+) + pyruvate + Thiamine diphosphate <=> CO(2) + 2-Hydroxyethyl-ThPP in the intracellular. pyruvate:thiamin diphosphate acetaldehydetransferase (decarboxylating) (EC 1.2.4.1, 2.2.1.6, 4.1.1.1), encoded by lpg1504 or lpg1558 or lpg1559 or lpg1502 or lpg1503 or lpg1560.
- H(+) + oxaloacetate + phosphate <=> CO(2) + H2O + phosphoenolpyruvate in the intracellular. phosphate:oxaloacetate carboxy-lyase (adding phosphate;phosphoenolpyruvate-forming) (EC 4.1.1.31), encoded by lpg1607.
- NAD(+) + (S)-malate <=> NADH(2-) + CO(2) + pyruvate in the intracellular. (S)-malate:NAD+ oxidoreductase (decarboxylating) (EC 1.1.1.38, 1.1.1.39, 1.1.1.40, 4.1.1.3), encoded by lpg0651 or lpg1280 or lpg2971.
- H(+) + CO(2) + reduced ferredoxin + acetyl-CoA(4-) <=> CoA + oxidized ferredoxin + pyruvate in the intracellular. pyruvate:ferredoxin 2-oxidoreductase (CoA-acetylating) (EC 1.2.7.-, 1.2.7.1), encoded by lpg1502 or lpg1503 or lpg1504 or lpg1558 or lpg1559 or lpg1560.
- pyruvate + ATP <=> H(+) + ADP + phosphoenolpyruvate in the intracellular. ATP:pyruvate 2-O-phosphotransferase (EC 2.7.1.40), encoded by lpg0136 or lpg1548 or lpg0805.
- H2O + pyruvate + ATP <=> 2 H(+) + AMP + phosphoenolpyruvate + phosphate in the intracellular. ATP:pyruvate,water phosphotransferase (EC 2.7.9.2), encoded by lpg0805 or lpg0136.
- pyruvate + ribonucleoside triphosphate <=> ribonucleoside diphosphate + phosphoenolpyruvate in the intracellular. NTP:pyruvate O2-phosphotransferase (EC 2.7.1.40), encoded by lpg0136 or lpg0805.
- CO(2) + ADP + phosphoenolpyruvate <=> ATP + oxaloacetate in the intracellular. ATP:oxaloacetate carboxy-lyase (transphosphorylating;phosphoenolpyruvate-forming) (EC 4.1.1.49), encoded by lpg1607.
- H(+) + NADH(2-) + oxaloacetate <=> NAD(+) + (S)-malate in the intracellular. (S)-malate:NAD+ oxidoreductase (EC 1.1.1.299, 1.1.1.37, 1.1.1.38), encoded by lpg2352.
- H2O + fumarate(2-) <=> (S)-malate in the intracellular. (S)-malate hydro-lyase (fumarate-forming) (EC 4.2.1.2), encoded by lpg2937.
- H(+) + oxaloacetate + NADPH <=> NADP(+) + (S)-malate in the intracellular. (S)-malate:NADP+ oxidoreductase (EC 1.1.1.299, 1.1.1.82), encoded by lpg2352.
- H2O + NADP(+) + acetaldehyde <=> 2 H(+) + acetate + NADPH in the intracellular. Acetaldehyde:NADP+ oxidoreductase (EC 1.2.1.3, 1.2.1.4, 1.2.1.5), encoded by lpg1351.
- H2O + acetaldehyde + NAD(+) <=> 2 H(+) + NADH(2-) + acetate in the intracellular. Acetaldehyde:NAD+ oxidoreductase (EC 1.17.1.4, 1.2.1.18, 1.2.1.19, 1.2.1.21, 1.2.1.22, 1.2.1.24, 1.2.1.28, 1.2.1.3, 1.2.1.31, 1.2.1.32, 1.2.1.36, 1.2.1.39, 1.2.1.41, 1.2.1.46, 1.2.1.47, 1.2.1.48, 1.2.1.5, 1.2.1.69, 1.2.1.8, 1.5.1.12), encoded by lpg1351.
- acetyl phosphate(2-) + ADP <=> acetate + ATP in the intracellular. ATP:acetate phosphotransferase (EC 2.7.2.1, 2.7.2.15), encoded by lpg2262.
- H(+) + acetate + ATP <=> diphosphate(3-) + acetyl AMP in the intracellular. ATP:acetate adenylyltransferase (EC 6.2.1.1), encoded by lpg0127.
- H(+) + AMP + acetyl-CoA(4-) <=> CoA + acetyl AMP in the intracellular. acetyl adenylate:CoA acetyltransferase (EC 6.2.1.1), encoded by lpg0127.
- acetyl phosphate(2-) + phosphate <=> diphosphate(3-) + acetate in the intracellular. diphosphate:acetate phosphotransferase (EC 2.7.2.12), encoded by lpg2262.
- H2O + acetyl phosphate(2-) <=> H(+) + acetate + phosphate in the intracellular. Acetyl phosphate phosphohydrolase (EC 3.6.1.7), encoded by lpg1886.
- CoA + acetate + ATP <=> acetyl-CoA(4-) + ADP + phosphate in the intracellular. Acetate:CoA ligase (ADP-forming) (EC 6.2.1.13), encoded by lpg0127.
- CoA + acetyl phosphate(2-) <=> acetyl-CoA(4-) + phosphate in the intracellular. acetyl-CoA:phosphate acetyltransferase (EC 2.3.1.8), encoded by lpg2261.
- H(+) + malonyl-CoA(5-) + ADP + phosphate <=> acetyl-CoA(4-) + ATP + bicarbonate in the intracellular. Acetyl-CoA:carbon-dioxide ligase (ADP-forming) (EC 6.4.1.2), encoded by lpg0462 or lpg0463 or lpg0785 or lpg1341.
- pyruvate + ATP + bicarbonate <=> H(+) + oxaloacetate + ADP + phosphate in the intracellular. Pyruvate:carbon-dioxide ligase (ADP-forming) (EC 6.4.1.1), encoded by lpg0466 or lpg2664.
- H(+) + oxaloacetate + GTP <=> CO(2) + GDP(2-) + phosphoenolpyruvate in the intracellular. GTP:oxaloacetate carboxy-lyase (adding GTP;phosphoenolpyruvate-forming) (EC 4.1.1.32), encoded by lpg1607.
- H(+) + CO(2) + phosphoenolpyruvate + IDP <=> ITP(3-) + oxaloacetate in the intracellular. ITP:oxaloacetate carboxy-lyase (adding ITP; phosphoenolpyruvate-forming) (EC 4.1.1.32, 4.1.1.49), encoded by lpg1607.
- H(+) + oxaloacetate <=> CO(2) + pyruvate in the intracellular. oxaloacetate carboxy-lyase (pyruvate-forming) (EC 1.1.1.38, 1.1.1.40, 4.1.1.-, 4.1.1.3), encoded by lpg0466 or lpg2664.
- CoA + pyruvate <=> acetyl-CoA(4-) + formate in the intracellular. Acetyl-CoA:formate C-acetyltransferase (EC 1.97.1.4, 2.3.1.54), encoded by lpg1502 or lpg1503 or lpg1504 or lpg1558 or lpg1559 or lpg1560.
- H(+) + NADH(2-) + Enzyme N6-(lipoyl)lysine <=> dihydrolipoylprotein + NAD(+) in the intracellular. enzyme N6-(dihydrolipoyl)lysine:NAD+ oxidoreductase (EC 1.8.1.4), encoded by lpg1502 or lpg0532 or lpg0533 or lpg0947 or lpg0948 or lpg2581 or lpg1503 or lpg1504 or lpg1558 or lpg1559 or lpg1560.
- methylglyoxal + glutathione <=> (R)-S-lactoylglutathionate(1-) in the intracellular. (R)-S-Lactoylglutathione methylglyoxal-lyase (isomerizing) (EC 4.4.1.5), encoded by lpg1882.
- H(+) + (R)-lactate + glutathione <=> (R)-S-lactoylglutathionate(1-) + H2O in the intracellular. (R)-S-Lactoylglutathione hydrolase (EC 3.1.2.6), encoded by lpg1295.
- succinate(2-) + Ubiquinone <=> Ubiquinol + fumarate(2-) in the intracellular. Succinate:ubiquinone oxidoreductase (EC 1.3.5.1), encoded by lpg0528 or lpg0529 or lpg0530 or lpg0531.

Subsystem: Pyruvate metabolism